One subsystem of iYL1228 strain model KP7362, a genome-scale metabolic model of Klebsiella pneumoniae strain KP7362: 19 reactions and 3 genes.

1. Acetaldehyde reversible transport (periplasm)
   Acetaldehyde [periplasm] <-> Acetaldehyde [cytosol]
   Genes: KPN_SPONT

2. Arabinose modified core oligosaccharide lipid A transport via vector (periplasm to extracellular)
   4-Amino-4-deoxy-L-arabinose modified core oligosaccharide lipid A [periplasm] -> 4-Amino-4-deoxy-L-arabinose modified core oligosaccharide lipid A [extracellular space]

3. Acetate reversible transport via proton symport (periplasm)
   Acetate [periplasm] + H+ [periplasm] <-> Acetate [cytosol] + H+ [cytosol]

4. Citrate transport via acetate antiport
   Acetate [cytosol] + Citrate [extracellular space] -> Acetate [extracellular space] + Citrate [cytosol]
   Genes: KPN_00055

5. R R  butanediol transport
   R R 2 3 Butanediol C4H10O2 [cytosol] <-> R R 2 3 Butanediol C4H10O2 [extracellular space]

6. Cellobiose transport via ATP transporter
   ATP C10H12N5O13P3 [cytosol] + Cellobiose [extracellular space] + H2O [cytosol] -> ADP C10H12N5O10P2 [cytosol] + Cellobiose [cytosol] + H+ [cytosol] + Phosphate [cytosol]

7. CO2 transporter via diffusion (periplasm)
   CO2 [periplasm] <-> CO2 [cytosol]
   Genes: KPN_SPONT

8. Cyanide sulfurtransferase (periplasmic), EC 2.8.1.1
   Hydrogen cyanide + Thiosulfate -> H+ + Sulfite + Thiocyanate  (periplasm)
   Genes: ynjE

9. L-cysteine uptake via ABC system (periplasm), EC 3.6.3.21
   ATP C10H12N5O13P3 [cytosol] + L-Cysteine [periplasm] + H2O [cytosol] -> ADP C10H12N5O10P2 [cytosol] + L-Cysteine [cytosol] + H+ [cytosol] + Phosphate [cytosol]

10. Diacetyl transport out via proton antiport
   Diacetyl C4H6O2 [cytosol] + H+ [extracellular space] -> Diacetyl C4H6O2 [extracellular space] + H+ [cytosol]

11. Ethanol reversible transport via proton symport (periplasm)
   Ethanol [periplasm] + H+ [periplasm] <-> Ethanol [cytosol] + H+ [cytosol]

12. Iron (III) transport via ABC system (periplasm to cytoplasm), EC 3.6.3.30
   ATP C10H12N5O13P3 [cytosol] + Iron (Fe3+) [periplasm] + H2O [cytosol] -> ADP C10H12N5O10P2 [cytosol] + Iron (Fe3+) [cytosol] + H+ [cytosol] + Phosphate [cytosol]

13. Hydrogen transport diffusion (periplasm)
   Hydrogen [periplasm] <-> Hydrogen [cytosol]
   Genes: KPN_SPONT

14. Inositol transport in via proton symport
   H+ [extracellular space] + Myo-Inositol [extracellular space] <-> H+ [cytosol] + Myo-Inositol [cytosol]

15. NMN transport via NMN glycohydrolase (periplasm), EC 3.2.2.14
   H2O [cytosol] + NMN C11H14N2O8P [periplasm] -> H+ [cytosol] + Nicotinamide [cytosol] + Alpha-D-Ribose 5-phosphate [cytosol]

16. O2 transport via diffusion (periplasm)
   O2 [periplasm] <-> O2 [cytosol]
   Genes: KPN_SPONT

17. Phenylacetaldehyde reversible transport via proton symport (periplasm)
   H+ [periplasm] + Phenylacetaldehyde [periplasm] <-> H+ [cytosol] + Phenylacetaldehyde [cytosol]

18. Pyruvate reversible transport via proton symport (periplasm)
   H+ [periplasm] + Pyruvate [periplasm] <-> H+ [cytosol] + Pyruvate [cytosol]

19. Succinate transport out via proton antiport (periplasm)
   H+ [periplasm] + Succinate [cytosol] -> H+ [cytosol] + Succinate [periplasm]

Subsystem: Transport